Cell cycle - Caulobacter - Ehrlichia chaffeensis Osceola
KEGG pathway echs04112
Organism: Ehrlichia chaffeensis Osceola (Prokaryotes > Bacteria > Alphaproteobacteria > Ehrlichia)
Genes are placed on KEGG's reference pathway by orthology. The organism may not use every step.
Only part of this genome's gene assignments is listed here.
Class: Cellular Processes > Cell growth and death

Cell cycle progression of Caulobacter crescentus is implemented by an elaborate transcriptional regulatory network. During the life cycle, Caulobacter divides asymmetrically producing two distinct cell types with specialized development programs. The sessile stalked cell immediately initiates a new round of division cycle, whereas the motile swarmer cell remains in the G1 phase for a defined interval before differentiating into the stalked cell and entering into the S phase. The division process is centered around three master regulator proteins, DnaA, GcrA, and CtrA. DnaA and GcrA together drive the synthesis of proteins needed to complete DNA replication. CtrA controls the transcription of a diverse group of genes, which are required for essential morphological, metabolic, and cell cycle events.

## Interactions and regulation (reference wiring, genes placed by orthology)
- dnaA induces expression of dnaB.
- The complex of clpP + clpX inhibits ctrA.
- ctrA induces expression of ftsZ and ftsA.

## Genes
- lon (ECHOSC_0809): ATP-dependent Lon protease [K01338; EC 3.4.21.53]
- clpP (ECHOSC_0811): ATP-dependent Clp protease, protease subunit [K01358; EC 3.4.21.92]
- dnaA (ECHOSC_0729): chromosomal replication initiator protein [K02313]
- dnaB (ECHOSC_0395): replicative DNA helicase [K02314; EC 5.6.2.3]
- ftsZ (ECHOSC_0035): cell division protein FtsZ [K03531]
- clpX (ECHOSC_0810): ATP-dependent Clp protease ATP-binding subunit ClpX [K03544]
- ftsA (ECHOSC_0089): cell division protein FtsA [K03590]
- ECHOSC_0794: his Kinase A domain protein [K07716; EC 2.7.13.3]
- rseP (ECHOSC_0107): regulator of sigma E protease [K11749; EC 3.4.24.-]
- ctrA (ECHOSC_0155): two-component system, cell cycle response regulator CtrA [K13584]
